Glycerolipid metabolism in Streptococcus parasanguinis
Subsystem of Streptococcus_parasanguinis (ChildrenGutMicrobialGEMs), a genome-scale metabolic model of Streptococcus parasanguinis. It holds 3 reactions.

- NAD + Glycerol ⇌ H+ + NADH + Glycerone in the cytosol. Glycerol:NAD+ oxidoreductase (EC 1.1.1.6), no gene assigned. KEGG R01034.
- NAD + Glycerol ⇌ H+ + NADH + D-Glyceraldehyde in the cytosol. Glycerol:NAD+ oxidoreductase (EC 1.1.1.-), no gene assigned. KEGG R01036.
- ATP + Glycerol ⇌ ADP + Glycerol-3-phosphate in the cytosol. ATP:glycerol 3-phosphotransferase (EC 2.7.1.30), no gene assigned. KEGG R00847.